Path2Models BMID000000141896: Pyrimidine metabolism
Organism: Deinococcus maricopensis (strain DSM 21211 / LMG 22137 / NRRL B-23946 / LB-34)
75 reactions and 71 genes.
The model assigns no subsystems; reactions are grouped by the KEGG pathway of their KEGG reaction, so a group may be only a fragment of its pathway. Arrows are two-way because the pipeline did not curate directions.

1. ATP:UMP phosphotransferase (MNXR56029_i), EC 2.7.4.14, 2.7.4.22, 2.7.4.25, 2.7.4.4
   UDP + ADP ⇌ ATP + UMP(2-)  (intracellular)
   Genes: Deima_2647 or Deima_3196 or MetaCyc_GHZG_2702_MONOMER or MetaCyc_GHZG_3258_MONOMER

2. UMP:diphosphate phospho-alpha-D-ribosyltransferase (MNXR56037_i), EC 2.4.2.9
   uracil + 5-phosphoribosyl diphosphate ⇌ diphosphate(3-) + UMP(2-)  (intracellular)
   Genes: Deima_1256 or Deima_2023 or MetaCyc_GHZG_1296_MONOMER or MetaCyc_GHZG_2071_MONOMER

3. Orotidine-5'-phosphate:diphosphate phospho-alpha-D-ribosyl-transferase (MNXR55810_i), EC 2.4.2.10
   orotate + 5-phosphoribosyl diphosphate ⇌ diphosphate(3-) + orotidine 5'-phosphate(3-)  (intracellular)
   Genes: Deima_2792 or MetaCyc_GHZG_2848_MONOMER

4. orotidine-5'-phosphate carboxy-lyase (UMP-forming) (MNXR3967_i), EC 4.1.1.23
   H(+) + orotidine 5'-phosphate(3-) ⇌ CO(2) + UMP(2-)  (intracellular)
   Genes: Deima_0815 or MetaCyc_GHZG_838_MONOMER

5. ATP:uridine 5'-phosphotransferase (MNXR5306_i), EC 2.7.1.48
   H(+) + ADP + UMP(2-) ⇌ uridine + ATP  (intracellular)
   Genes: Deima_0461 or MetaCyc_GHZG_469_MONOMER

6. UTP:uridine 5'-phosphotransferase (MNXR59210_i), EC 2.7.1.48
   2 H(+) + UDP + UMP(2-) ⇌ UTP (3-) + uridine  (intracellular)
   Genes: Deima_0461

7. GTP:uridine 5'-phosphotransferase (MNXR56043_i), EC 2.7.1.48
   H(+) + uridine + GTP ⇌ H(+) + GDP(2-) + UMP(2-)  (intracellular)
   Genes: Deima_0461 or MetaCyc_GHZG_469_MONOMER

8. GTP:cytidine 5'-phosphotransferase (MNXR55181_i), EC 2.7.1.-, 2.7.1.48
   H(+) + cytidine + GTP ⇌ H(+) + GDP(2-) + CMP  (intracellular)
   Genes: Deima_0461

9. ITP:uridine 5'-phosphotransferase (MNXR56044_i), EC 2.7.1.48
   2 H(+) + UMP(2-) + IDP ⇌ uridine + ITP(3-)  (intracellular)
   Genes: Deima_0461

10. ITP:cytidine 5'-phosphotransferase (MNXR59209_i), EC 2.7.1.48
   2 H(+) + CMP + IDP ⇌ cytidine + ITP(3-)  (intracellular)
   Genes: Deima_0461

11. ATP:cytidine 5'-phosphotransferase (MNXR1376_i), EC 2.7.1.-, 2.7.1.48, 2.7.1.76
   H(+) + CMP + ADP ⇌ ATP + cytidine  (intracellular)
   Genes: Deima_0461

12. UTP:cytidine 5'-phosphotransferase (MNXR59163_i), EC 2.7.1.48
   2 H(+) + UDP + CMP ⇌ UTP (3-) + cytidine  (intracellular)
   Genes: Deima_0461

13. dATP:cytidine 5'-phosphotransferase (MNXR59265_i), EC 2.7.1.48
   H(+) + CMP + dADP ⇌ dATP + cytidine  (intracellular)
   Genes: Deima_0461

14. dGTP:cytidine 5'-phosphotransferase (MNXR59318_i), EC 2.7.1.48
   2 H(+) + CMP + dGDP ⇌ cytidine + dGTP(3-)  (intracellular)
   Genes: Deima_0461

15. dTTP:cytidine 5'-phosphotransferase (MNXR59319_i), EC 2.7.1.48
   2 H(+) + dTDP + CMP ⇌ cytidine + dTTP(3-)  (intracellular)
   Genes: Deima_0461

16. dCTP:cytidine 5'-phosphotransferase (MNXR59359_i), EC 2.7.1.48
   2 H(+) + CMP + dCDP ⇌ cytidine + dCTP(3-)  (intracellular)
   Genes: Deima_0461

17. dUTP:cytidine 5'-phosphotransferase (MNXR59360_i), EC 2.7.1.48
   2 H(+) + CMP + dUDP ⇌ cytidine + dUTP(3-)  (intracellular)
   Genes: Deima_0461

18. Cytidine-5'-monophosphate phosphohydrolase (MNXR3877_i), EC 3.1.3.1, 3.1.3.2, 3.1.3.5
   H2O + CMP ⇌ cytidine + phosphate  (intracellular)
   Genes: Deima_1160 or Deima_2551 or Deima_2962

19. Cytidine aminohydrolase (MNXR1374_i), EC 3.5.4.5
   H(+) + H2O + cytidine ⇌ NH4(+) + uridine  (intracellular)
   Genes: Deima_2352 or MetaCyc_GHZG_2404_MONOMER

20. CTP aminohydrolase (MNXR1476_i), EC 3.5.4.13
   H(+) + H2O + CTP(3-) ⇌ UTP (3-) + NH4(+)  (intracellular)
   Genes: Deima_0751

21. UTP:ammonia ligase (ADP-forming) (MNXR1317_i), EC 6.3.4.2
   2 H(+) + CTP(3-) + ADP + phosphate ⇌ UTP (3-) + NH4(+) + ATP  (intracellular)
   Genes: Deima_2653

22. dCTP aminohydrolase (MNXR1475_i), EC 3.5.4.13, 3.5.4.14
   H(+) + H2O + dCTP(3-) ⇌ NH4(+) + dUTP(3-)  (intracellular)
   Genes: Deima_0751 or MetaCyc_GHZG_771_MONOMER

23. dUTP:uridine 5'-phosphotransferase (MNXR59355_i), EC 2.7.1.48
   2 H(+) + dUDP + UMP(2-) ⇌ uridine + dUTP(3-)  (intracellular)
   Genes: Deima_0461

24. ATP:dUDP phosphotransferase (MNXR55763_i), EC 2.7.4.6
   H(+) + ATP + dUDP ⇌ dUTP(3-) + ADP  (intracellular)
   Genes: Deima_3075

25. dUTP nucleotidohydrolase (MNXR1816_i), EC 3.6.1.19, 3.6.1.23
   H2O + dUTP(3-) ⇌ H(+) + diphosphate(3-) + dUMP  (intracellular)
   Genes: Deima_1526 or Deima_2415 or MetaCyc_GHZG_771_MONOMER

26. 5,10-methylenetetrahydrofolate,NADPH:dUMP C-methyltransferase (MNXR16754_i), EC 2.1.1.148
   H(+) + (6R)-5,10-methylenetetrahydrofolate + dUMP + NADPH ⇌ dTMP + NADP(+) + (6S)-5,6,7,8-tetrahydrofolate  (intracellular)
   Genes: Deima_3058 or MetaCyc_GHZG_3117_MONOMER

27. ATP:dTMP phosphotransferase (MNXR55303_i), EC 2.7.4.12, 2.7.4.9
   dTDP + ADP ⇌ dTMP + ATP  (intracellular)
   Genes: Deima_2385 or MetaCyc_GHZG_2437_MONOMER

28. Thymidylate 5'-phosphohydrolase (MNXR3878_i), EC 3.1.3.35, 3.1.3.5
   H2O + dTMP ⇌ thymidine + phosphate  (intracellular)
   Genes: Deima_1160 or Deima_2551 or Deima_2962

29. ATP:thymidine 5'-phosphotransferase (MNXR5091_i), EC 2.7.1.21
   H(+) + dTMP + ADP ⇌ ATP + thymidine  (intracellular)
   Genes: Deima_2498 or MetaCyc_GHZG_2551_MONOMER

30. thymidine:phosphate deoxy-alpha-D-ribosyltransferase (MNXR5093_i), EC 2.4.2.2, 2.4.2.4
   thymidine + phosphate ⇌ thymine + 2-deoxy-alpha-D-ribose 1-phosphate(2-)  (intracellular)
   Genes: MetaCyc_GHZG_776_MONOMER

31. deoxyuridine:orthophosphate 2-deoxy-D-ribosyltransferase (MNXR1813_i), EC 2.4.2.1, 2.4.2.2, 2.4.2.23, 2.4.2.4
   2'-deoxyuridine + phosphate ⇌ uracil + 2-deoxy-alpha-D-ribose 1-phosphate(2-)  (intracellular)
   Genes: Deima_1773 or Deima_1956 or MetaCyc_GHZG_776_MONOMER

32. uracil hydro-lyase (adding D-ribose 5-phosphate;pseudouridine-5'-phosphate-forming) (MNXR56054_i), EC 3.2.-.-, 4.2.1.70
   H2O + pseudouridine 5'-phosphate(2-) ⇌ uracil + D-ribose 5-phosphate  (intracellular)
   Genes: Deima_2862 or MetaCyc_GHZG_2919_MONOMER

33. Uridine:phosphate alpha-D-ribosyltransferase (MNXR4548_i), EC 2.4.2.2, 2.4.2.3
   uridine + phosphate ⇌ uracil + alpha-D-ribose 1-phosphate(2-)  (intracellular)
   Genes: MetaCyc_GHZG_776_MONOMER

34. Cytidine:orthophosphate alpha-D-ribosyltransferase (MNXR4547_i), EC 2.4.2.2
   cytidine + phosphate ⇌ alpha-D-ribose 1-phosphate(2-) + cytosine  (intracellular)
   Genes: Deima_0756

35. Cytidine ribohydrolase (MNXR57736_i), EC 3.2.2.1, 3.2.2.3, 3.2.2.8
   H2O + cytidine ⇌ beta-D-ribose + cytosine  (intracellular)
   Genes: Deima_0756

36. Cytosine aminohydrolase (MNXR1306_i), EC 3.5.4.1
   H(+) + H2O + cytosine ⇌ NH4(+) + uracil  (intracellular)

37. Deoxycytidine aminohydrolase (MNXR1478_i), EC 3.5.4.14, 3.5.4.5
   H(+) + H2O + 2'-deoxycytidine ⇌ NH4(+) + 2'-deoxyuridine  (intracellular)
   Genes: Deima_2352

38. ATP:deoxyuridine 5'-phosphotransferase (MNXR1812_i), EC 2.7.1.21, 2.7.1.76
   H(+) + dUMP + ADP ⇌ ATP + 2'-deoxyuridine  (intracellular)
   Genes: Deima_2498 or MetaCyc_GHZG_2551_MONOMER

39. 5,10-Methylenetetrahydrofolate:dUMP C-methyltransferase (MNXR5095_i), EC 2.1.1.45
   (6R)-5,10-methylenetetrahydrofolate + dUMP ⇌ dTMP + dihydrofolate(2-)  (intracellular)

40. NADPH:oxidized-thioredoxin oxidoreductase (MNXR5117_i), EC 1.6.4.5, 1.8.1.9
   H(+) + thioredoxin disulfide + NADPH ⇌ thioredoxin + NADP(+)  (intracellular)
   Genes: Deima_0107 or Deima_0670 or Deima_1454 or Deima_2403 or MetaCyc_GHZG_111_MONOMER or MetaCyc_GHZG_1497_MONOMER

41. 2'-Deoxyuridine 5'-diphosphate:oxidized-thioredoxin 2'-oxidoreductase (MNXR55892_i), EC 1.17.4.1
   thioredoxin + UDP ⇌ thioredoxin disulfide + H2O + dUDP  (intracellular)
   Genes: Deima_0052 or MetaCyc_GHZG_54_MONOMER

42. ATP:dUMP phosphotransferase (MNXR56041_i), EC 2.7.4.14, 2.7.4.22, 2.7.4.25, 2.7.4.4, 2.7.4.9, 2.7.4.-
   dUDP + ADP ⇌ dUMP + ATP  (intracellular)
   Genes: Deima_2385

43. 2'-Deoxycytidine diphosphate:oxidized-thioredoxin 2'-oxidoreductase (MNXR55890_i), EC 1.17.4.1
   thioredoxin + CDP ⇌ thioredoxin disulfide + H2O + dCDP  (intracellular)
   Genes: Deima_0052

44. dCTP:uridine 5'-phosphotransferase (MNXR59354_i), EC 2.7.1.48
   2 H(+) + dCDP + UMP(2-) ⇌ uridine + dCTP(3-)  (intracellular)
   Genes: Deima_0461

45. ATP:dCDP phosphotransferase (MNXR55764_i), EC 2.7.4.6
   H(+) + ATP + dCDP ⇌ dCTP(3-) + ADP  (intracellular)
   Genes: Deima_3075 or MetaCyc_GHZG_3134_MONOMER

46. Deoxycytidine triphosphate:DNA deoxynucleotidyltransferase (DNA-directed) (MNXR14584_i), EC 2.7.7.7
   diphosphate(3-) + DNA ⇌ dCTP(3-) + DNA  (intracellular)
   Genes: Deima_0002 or Deima_0016 or Deima_0035 or Deima_0043 or Deima_0473 or Deima_0798 or Deima_1294 or Deima_1440

47. deoxythymidine triphosphate:DNA deoxynucleotidyltransferase (DNA-directed) (MNXR14585_i), EC 2.7.7.7
   diphosphate(3-) + DNA ⇌ dTTP(3-) + DNA  (intracellular)
   Genes: Deima_0002 or Deima_0016 or Deima_0035 or Deima_0043 or Deima_0473 or Deima_0798 or Deima_1294 or Deima_1440

48. dTTP:uridine 5'-phosphotransferase (MNXR59320_i), EC 2.7.1.48
   2 H(+) + dTDP + UMP(2-) ⇌ uridine + dTTP(3-)  (intracellular)
   Genes: Deima_0461

49. ATP:dTDP phosphotransferase (MNXR55761_i), EC 2.7.4.6
   H(+) + dTDP + ATP ⇌ dTTP(3-) + ADP  (intracellular)
   Genes: Deima_3075 or MetaCyc_GHZG_3134_MONOMER

50. dATP:uridine 5'-phosphotransferase (MNXR59266_i), EC 2.7.1.48
   H(+) + dADP + UMP(2-) ⇌ dATP + uridine  (intracellular)
   Genes: Deima_0461

51. dGTP:uridine 5'-phosphotransferase (MNXR59295_i), EC 2.7.1.48
   2 H(+) + dGDP + UMP(2-) ⇌ uridine + dGTP(3-)  (intracellular)
   Genes: Deima_0461

52. Uridine 5'-monophosphate phosphohydrolase (MNXR3875_i), EC 3.1.3.1, 3.1.3.2, 3.1.3.25, 3.1.3.31, 3.1.3.5, 3.1.4.16
   H2O + UMP(2-) ⇌ uridine + phosphate  (intracellular)
   Genes: Deima_1160 or Deima_2551 or Deima_2962

53. ATP:dCMP phosphotransferase (MNXR55188_i), EC 2.7.4.14, 2.7.4.25, 2.7.4.-
   dCDP + ADP ⇌ dCMP(2-) + ATP  (intracellular)
   Genes: Deima_3196 or MetaCyc_GHZG_3258_MONOMER

54. 2'-Deoxycytidine 5'-monophosphate phosphohydrolase (MNXR3876_i), EC 3.1.3.-, 3.1.3.5
   H2O + dCMP(2-) ⇌ 2'-deoxycytidine + phosphate  (intracellular)
   Genes: Deima_1160 or Deima_2551 or Deima_2962

55. dCDP nucleotidohydrolase (MNXR55753_i), EC 3.6.1.12, 3.6.1.15, 3.6.1.19, 3.6.1.6, 3.6.1.9
   H2O + dCDP ⇌ H(+) + dCMP(2-) + phosphate  (intracellular)
   Genes: Deima_3196

56. UTP:RNA uridylyltransferase (MNXR59158_i), EC 2.7.7.48, 2.7.7.52, 2.7.7.6
   diphosphate(3-) + A 3'-phosphopolynucleotide ⇌ UTP (3-) + A 3'-phosphopolynucleotide  (intracellular)
   Genes: Deima_0820 or Deima_0821 or Deima_2913 or Deima_3107

57. polyribonucleotide:phosphate uridylyltransferase (MNXR59153_i), EC 2.7.7.8
   UDP + A 3'-phosphopolynucleotide ⇌ A 3'-phosphopolynucleotide + phosphate  (intracellular)
   Genes: Deima_0933

58. CTP:RNA cytidylyltransferase (DNA-directed) (MNXR59157_i), EC 2.7.7.48, 2.7.7.6
   A 3'-phosphopolynucleotide + CTP(3-) ⇌ diphosphate(3-) + A 3'-phosphopolynucleotide  (intracellular)
   Genes: Deima_0820 or Deima_0821 or Deima_2913 or Deima_3107

59. polyribonucleotide:phosphate cytidylyltransferase (MNXR59155_i), EC 2.7.7.8
   CDP + A 3'-phosphopolynucleotide ⇌ A 3'-phosphopolynucleotide + phosphate  (intracellular)
   Genes: Deima_0933

60. Uridine triphosphate pyrophosphohydrolase (MNXR3903_i), EC 3.1.3.31, 3.1.4.1, 3.6.1.19, 3.6.1.23, 3.6.1.8, 3.6.1.9
   H(+) + diphosphate(3-) + UMP(2-) ⇌ UTP (3-) + H2O  (intracellular)
   Genes: Deima_1526 or Deima_2415

61. ATP:UDP phosphotransferase (MNXR55759_i), EC 2.7.4.6
   H(+) + UDP + ATP ⇌ UTP (3-) + ADP  (intracellular)
   Genes: Deima_3075 or MetaCyc_GHZG_3134_MONOMER

62. UTP:L-glutamine amido-ligase (ADP-forming) (MNXR32700_i), EC 6.3.4.2
   2 H(+) + CTP(3-) + ADP + L-glutamate + phosphate ⇌ UTP (3-) + H2O + ATP + L-glutamine zwitterion  (intracellular)
   Genes: Deima_2653 or MetaCyc_GHZG_2708_MONOMER

63. hydrogen-carbonate:L-glutamine amido-ligase (ADP-forming, carbamate-phosphorylating) (MNXR33037_i), EC 6.3.5.5
   H2O + 2 ATP + L-glutamine zwitterion + bicarbonate ⇌ 2 H(+) + carbamoyl phosphate(2-) + 2 ADP + L-glutamate + phosphate  (intracellular)
   Genes: Deima_0945 or Deima_0951 or MetaCyc_GHZG_980_MONOMER

64. carbamoyl-phosphate:L-aspartate carbamoyltransferase (MNXR856_i), EC 2.1.3.2
   H(+) + N-carbamoyl-L-aspartate(2-) + phosphate ⇌ carbamoyl phosphate(2-) + L-aspartate(1-)  (intracellular)
   Genes: Deima_2022 or MetaCyc_GHZG_2070_MONOMER

65. UTP phosphohydrolase (MNXR55756_i), EC 3.1.3.31, 3.1.3.8, 3.6.1.15, 3.6.1.28, 3.6.1.3, 3.6.1.39, 3.6.1.5, 3.6.1.6, 3.6.1.9, 3.6.3.44, 3.6.4.1, 3.6.4.12, 3.6.4.13, 3.6.4.2, 3.6.4.8, 3.6.4.9
   H(+) + H(+) + UDP + phosphate ⇌ UTP (3-) + H2O  (intracellular)

66. (S)-dihydroorotate:fumarate oxidoreductase (MNXR9364_i), EC 1.3.98.1
   orotate + succinate(2-) ⇌ (S)-dihydroorotate + fumarate(2-)  (intracellular)
   Genes: Deima_2019 or MetaCyc_GHZG_2067_MONOMER

67. (S)-dihydroorotate amidohydrolase (MNXR1576_i), EC 3.5.2.3
   H2O + (S)-dihydroorotate ⇌ H(+) + N-carbamoyl-L-aspartate(2-)  (intracellular)
   Genes: Deima_2021 or MetaCyc_GHZG_2069_MONOMER

68. (S)-dihydroorotate:quinone oxidoreductase (MNXR59294_i), EC 1.3.5.2
   orotate + a quinol ⇌ a quinone + (S)-dihydroorotate  (intracellular)
   Genes: Deima_2019

69. (S)-dihydroorotate:NAD+ oxidoreductase (MNXR5700_i), EC 1.3.1.14, 1.3.3.2, 1.3.99.11
   H(+) + NADH(2-) + orotate ⇌ (S)-dihydroorotate + NAD(+)  (intracellular)
   Genes: Deima_2019

70. ATP:pseudouridine 5'-phosphotransferase (MNXR8046_i), EC 2.7.1.83
   H(+) + pseudouridine 5'-phosphate(2-) + ADP ⇌ ATP + pseudouridine  (intracellular)
   Genes: Deima_2863 or MetaCyc_GHZG_2919_MONOMER

71. 2',3'-Cyclic UMP 3'-nucleotidohydrolase (MNXR34_i), EC 3.1.4.16
   H2O + 2',3'-cyclic UMP ⇌ H(+) + 3'-UMP  (intracellular)
   Genes: Deima_2287

72. 2',3'-Cyclic CMP 3'-nucleotidohydrolase (MNXR35_i), EC 3.1.4.16
   H2O + 2',3'-cyclic CMP ⇌ H(+) + 3'-CMP  (intracellular)
   Genes: Deima_2287

73. ATP:CDP phosphotransferase (MNXR55760_i), EC 2.7.4.3, 2.7.4.6
   H(+) + CDP + ATP ⇌ CTP(3-) + ADP  (intracellular)
   Genes: Deima_3075 or MetaCyc_GHZG_3134_MONOMER

74. CTP phosphohydrolase (MNXR55788_i), EC 3.1.3.2, 3.1.3.8, 3.1.4.16, 3.1.4.37, 3.6.1.15, 3.6.1.28, 3.6.1.3, 3.6.1.5, 3.6.1.6, 3.6.1.9, 3.6.3.44, 3.6.4.1, 3.6.4.12, 3.6.4.13, 3.6.4.2, 3.6.4.8, 3.6.4.9
   H2O + CTP(3-) ⇌ H(+) + CDP + phosphate  (intracellular)

75. ATP:CMP phosphotransferase (MNXR55182_i), EC 2.7.4.14, 2.7.4.25, 2.7.4.3
   CDP + ADP ⇌ ATP + CMP  (intracellular)
   Genes: Deima_3196 or MetaCyc_GHZG_3258_MONOMER